Cardiolipin Biosynthesis CL(16:1(9Z)/22:5(4Z,7Z,10Z,13Z,16Z)/22:5(7Z,10Z,13Z,16Z,19Z)/22:5(7Z,10Z,13Z,16Z,19Z)) (SMP0027846, PW028723)

Organism: Homo sapiens
Category: Metabolic

Steps
1. NADH + Dihydroxyacetone phosphate + Hydrogen Ion => NAD + Glycerol 3-phosphate; catalyst: Glycerol-3-phosphate dehydrogenase [NAD(+)], cytoplasmic (GPD1)
2. Palmitoleyl-CoA + Glycerol 3-phosphate => Coenzyme A + LPA(16:1(9Z)/0:0); catalyst: Glycerol-3-phosphate acyltransferase 1, mitochondrial (GPAM)
3. Osbondoyl-CoA + LPA(16:1(9Z)/0:0) => PA(16:1(9Z)/22:5(4Z,7Z,10Z,13Z,16Z)) + Coenzyme A; catalyst: 1-acyl-sn-glycerol-3-phosphate acyltransferase epsilon (AGPAT5)
4. PA(16:1(9Z)/22:5(4Z,7Z,10Z,13Z,16Z)) + Cytidine triphosphate => Pyrophosphate + CDP-DG(16:1(9Z)/22:5(4Z,7Z,10Z,13Z,16Z)); catalyst: Phosphatidate cytidylyltransferase 2 (CDS2); EC 2.7.7.41
5. Glycerol 3-phosphate + CDP-DG(16:1(9Z)/22:5(4Z,7Z,10Z,13Z,16Z)) => Cytidine monophosphate + PGP(16:1(9Z)/22:5(4Z,7Z,10Z,13Z,16Z)); catalyst: CDP-diacylglycerol--glycerol-3-phosphate 3-phosphatidyltransferase, mitochondrial (PGS1); EC 2.7.8.5
6. PGP(16:1(9Z)/22:5(4Z,7Z,10Z,13Z,16Z)) + Water => PG(16:1(9Z)/22:5(4Z,7Z,10Z,13Z,16Z)) + Phosphate; catalyst: Phosphatidylglycerophosphatase and protein-tyrosine phosphatase 1 (PTPMT1)
7. CDP-DG(22:5(7Z,10Z,13Z,16Z,19Z)/22:5(7Z,10Z,13Z,16Z,19Z)) + PG(16:1(9Z)/22:5(4Z,7Z,10Z,13Z,16Z)) => Cytidine monophosphate + CL(16:1(9Z)/22:5(4Z,7Z,10Z,13Z,16Z)/22:5(7Z,10Z,13Z,16Z,19Z)/22:5(7Z,10Z,13Z,16Z,19Z)); catalyst: Cardiolipin synthase (CRLS1)

Linked pathways
Glycolysis via Dihydroxyacetone phosphate

Proteins
Phosphatidate cytidylyltransferase 2 (CDS2, O95674); Cardiolipin synthase (CRLS1, Q9UJA2); CDP-diacylglycerol--glycerol-3-phosphate 3-phosphatidyltransferase, mitochondrial (PGS1, Q32NB8); Glycerol-3-phosphate acyltransferase 1, mitochondrial (GPAM, Q9HCL2); Glycerol-3-phosphate dehydrogenase [NAD(+)], cytoplasmic (GPD1, P21695); Phosphatidylglycerophosphatase and protein-tyrosine phosphatase 1 (PTPMT1, Q8WUK0); 1-acyl-sn-glycerol-3-phosphate acyltransferase epsilon (AGPAT5, Q9NUQ2)

Metabolites
CDP-DG(16:1(9Z)/22:5(4Z,7Z,10Z,13Z,16Z)); CDP-DG(22:5(7Z,10Z,13Z,16Z,19Z)/22:5(7Z,10Z,13Z,16Z,19Z)); CL(16:1(9Z)/22:5(4Z,7Z,10Z,13Z,16Z)/22:5(7Z,10Z,13Z,16Z,19Z)/22:5(7Z,10Z,13Z,16Z,19Z)); Coenzyme A; Cytidine monophosphate; Cytidine triphosphate; Dihydroxyacetone phosphate; Glycerol 3-phosphate; Hydrogen Ion; LPA(16:1(9Z)/0:0); NAD; NADH; Osbondoyl-CoA; PA(16:1(9Z)/22:5(4Z,7Z,10Z,13Z,16Z)); PG(16:1(9Z)/22:5(4Z,7Z,10Z,13Z,16Z)); PGP(16:1(9Z)/22:5(4Z,7Z,10Z,13Z,16Z)); Palmitoleyl-CoA; Phosphate; Pyrophosphate; Water

Summary
Cardiolipin (CL) is an important component of the inner mitochondrial membrane where it constitutes about 20% of the total lipid composition. It is essential for the optimal function of numerous enzymes that are involved in mitochondrial energy metabolism. (Wikipedia) Cardiolipin biosynthesis occurs mainly in the mitochondria, but there also exists an alternative synthesis route for CDP-diacylglycerol that takes place in the endoplasmic reticulum. This second route may supplement this pathway. All membrane-localized enzymes are coloured dark green in the image. First, dihydroxyacetone phosphate (or glycerone phosphate) from glycolysis is used by the cytosolic enzyme glycerol-3-phosphate dehydrogenase [NAD(+)] to synthesize sn-glycerol 3-phosphate. Second, the mitochondrial outer membrane enzyme glycerol-3-phosphate acyltransferase esterifies an acyl-group to the sn-1 position of sn-glycerol 3-phosphate to form 1-acyl-sn-glycerol 3-phosphate (lysophosphatidic acid or LPA). Third, the enzyme 1-acyl-sn-glycerol-3-phosphate acyltransferase converts LPA into phosphatidic acid (PA or 1,2-diacyl-sn-glycerol 3-phosphate) by esterifying an acyl-group to the sn-2 position of the glycerol backbone. PA is then transferred to the inner mitochondrial membrane to continue cardiolipin synthesis. Fourth, magnesium-dependent phosphatidate cytidylyltransferase catalyzes the conversion of PA into CDP-diacylglycerol. Fifth, CDP-diacylglycerol--glycerol-3-phosphate 3-phosphatidyltransferase synthesizes phosphatidylglycerophosphate (PGP). Sixth, phosphatidylglycerophosphatase and protein-tyrosine phosphatase dephosphorylates PGP to form phosphatidylglycerol (PG). Last, cardiolipin synthase catalyzes the synthesis of cardiolipin by transferring a phosphatidyl group from a second CDP-diacylglycerol to PG. It requires a divalent metal cation cofactor.

References
PMID 16678169, PMID 21173190, PMID 22409430, PMID 18238778, PMID 16460752, PMID 24549054, PMID 7772607, PMID 14702039, PMID 17974005